De Novo Triacylglycerol Biosynthesis TG(22:0/14:0/i-24:0) (SMP0036080, PW036982)

Organism: Homo sapiens
Category: Metabolic

Summary
A triglyceride (TG, triacylglycerol, TAG, or triacylglyceride) is an ester derived from glycerol and three fatty acids. Triglycerides are the main constituents of body fat in humans and other animals, as well as vegetable fat. They are also present in the blood to enable the bidirectional transference of adipose fat and blood glucose from the liver, and are a major component of human skin oils. (Wikipedia) De novo biosynthesis of triglycerides is also known as the phosphatidic acid pathway, and it is mainly associated with the liver and adipose tissue. All membrane-localized enzymes are coloured dark green in the image. First, dihydroxyacetone phosphate (or glycerone phosphate) from glycolysis is used by the cytosolic enzyme glycerol-3-phosphate dehydrogenase [NAD(+)] to synthesize sn-glycerol 3-phosphate. Second, the mitochondrial outer membrane enzyme glycerol-3-phosphate acyltransferase esterifies an acyl-group to the sn-1 position of sn-glycerol 3-phosphate to form 1-acyl-sn-glycerol 3-phosphate (lysophosphatidic acid or LPA). The next three steps are localized to the endoplasmic reticulum membrane. The enzyme 1-acyl-sn-glycerol-3-phosphate acyltransferase converts LPA into phosphatidic acid (1,2-diacyl-sn-glycerol 3-phosphate) by esterifying an acyl-group to the sn-2 position of the glycerol backbone. Next, magnesium-dependent phosphatidate phosphatase catalyzes the conversion of phosphatidic acid into diacylglycerol. Last, the enzyme diacylglycerol O-acyltransferase synthesizes triacylglycerol from diacylglycerol and a fatty acyl-CoA.

Steps
1. NADH + Dihydroxyacetone phosphate + Hydrogen Ion => NAD + Glycerol 3-phosphate; catalysed by Glycerol-3-phosphate dehydrogenase [NAD(+)], cytoplasmic (GPD1)
2. Docosanoyl-CoA + Glycerol 3-phosphate => Coenzyme A + LPA(22:0/0:0); catalysed by Glycerol-3-phosphate acyltransferase 1, mitochondrial (GPAM)
3. Tetradecanoyl-CoA + LPA(22:0/0:0) => Coenzyme A + PA(22:0/14:0); catalysed by 1-acyl-sn-glycerol-3-phosphate acyltransferase alpha (AGPAT1)
4. Water + PA(22:0/14:0) => DG(22:0/14:0/0:0) + Phosphate; catalysed by Phosphatidate phosphatase LPIN1 (LPIN1)
5. Isotetracosanoyl-CoA + DG(22:0/14:0/0:0) => Coenzyme A + TG(22:0/14:0/i-24:0); catalysed by Diacylglycerol O-acyltransferase 1 (DGAT1)

Linked pathways
Glycolysis via Dihydroxyacetone phosphate

Proteins
Glycerol-3-phosphate acyltransferase 1, mitochondrial (GPAM, Q9HCL2); Glycerol-3-phosphate dehydrogenase [NAD(+)], cytoplasmic (GPD1, P21695); 1-acyl-sn-glycerol-3-phosphate acyltransferase alpha (AGPAT1, Q99943); Diacylglycerol O-acyltransferase 1 (DGAT1, O75907); Phosphatidate phosphatase LPIN1 (LPIN1, Q14693)

Metabolites
Coenzyme A; DG(22:0/14:0/0:0); Dihydroxyacetone phosphate; Docosanoyl-CoA; Glycerol 3-phosphate; Hydrogen Ion; Isotetracosanoyl-CoA; LPA(22:0/0:0); NAD; NADH; PA(22:0/14:0); Phosphate; TG(22:0/14:0/i-24:0); Tetradecanoyl-CoA; Water

References
PMID 18238778, PMID 21873652, PMID 16214399, PMID 8944226, PMID 24549054, PMID 7772607, PMID 14702039, PMID 17974005